Nucleotide Salvage Pathway in an organism or community that the file does not name
Subsystem of E. coli iJR904 (bioasp/meneco-pp), a genome-scale metabolic model of an organism or community that the file does not name. It holds 64 reactions.
The model file names no subsystems; reactions are grouped by the subsystem or pathway that their identifiers have in BiGG, VMH, KEGG or MetaCyc, so a group may be only a fragment of its pathway.

- AMP C10H12N5O7P + ATP C10H12N5O13P3 ⇌ 2 ADP C10H12N5O10P2 in the cytosol. Adenylate kinase (EC 2.7.4.3), no gene assigned.
- AMP C10H12N5O7P + GTP C10H12N5O14P3 ⇌ ADP C10H12N5O10P2 + GDP C10H12N5O11P2 in the cytosol. Adentylate kinase (GTP) (EC 2.7.4.10, 2.7.4.4), no gene assigned.
- ATP C10H12N5O13P3 → CAMP C10H11N5O6P + Diphosphate in the cytosol. Adenylate cyclase (EC 4.6.1.1), no gene assigned.
- AMP C10H12N5O7P + H2O → Alpha-D-Ribose 5-phosphate + Adenine in the cytosol. AMP nucleosidase (EC 3.2.2.4), no gene assigned.
- Adenine + H2O + H+ → Hypoxanthine + Ammonium in the cytosol. Adenine deaminase (EC 3.5.4.2), no gene assigned.
- Hypoxanthine + 5-Phospho-alpha-D-ribose 1-diphosphate → IMP C10H11N4O8P + Diphosphate in the cytosol. Hypoxanthine phosphoribosyltransferase (Hypoxanthine) (EC 2.4.2.8), no gene assigned.
- H2O + IMP C10H11N4O8P → Inosine + Phosphate in the cytosol. 5'-nucleotidase (IMP) (EC 3.1.3.5, 3.1.3.99), no gene assigned.
- Inosine + Phosphate ⇌ Hypoxanthine + Alpha-D-Ribose 1-phosphate in the cytosol. Purine-nucleoside phosphorylase (Inosine) (EC 2.4.2.1, 2.4.2.15), no gene assigned.
- Adenosine + Phosphate ⇌ Alpha-D-Ribose 1-phosphate + Adenine in the cytosol. Purine-nucleoside phosphorylase (Adenosine) (EC 2.4.2.1), no gene assigned.
- Adenine + 5-Phospho-alpha-D-ribose 1-diphosphate → Diphosphate + AMP C10H12N5O7P in the cytosol. Adenine phosphoribosyltransferase (EC 2.4.2.7, 2.4.2.8), no gene assigned.
- dad-2 + Phosphate ⇌ Adenine + 2-Deoxy-D-ribose 1-phosphate in the cytosol. Purine-nucleoside phosphorylase (Deoxyadenosine) (EC 2.4.2.1), no gene assigned.
- Deoxyuridine + Phosphate ⇌ Uracil + 2-Deoxy-D-ribose 1-phosphate in the cytosol. Deoxyuridine phosphorylase (EC 2.4.2.1, 2.4.2.2, 2.4.2.3), no gene assigned.
- Deoxyguanosine + Phosphate ⇌ Guanine + 2-Deoxy-D-ribose 1-phosphate in the cytosol. Purine-nucleoside phosphorylase (Deoxyguanosine) (EC 2.4.2.1, 2.4.2.4), no gene assigned.
- Phosphate + Thymidine C10H14N2O5 ⇌ Thymine C5H6N2O2 + 2-Deoxy-D-ribose 1-phosphate in the cytosol. Thymidine phosphorylase (EC 2.4.2.2, 2.4.2.4), no gene assigned.
- Guanine + H2O + H+ → Xanthine + Ammonium in the cytosol. Guanine deaminase (EC 3.5.4.3), no gene assigned.
- Phosphate + Xanthosine ⇌ Alpha-D-Ribose 1-phosphate + Xanthine in the cytosol. Purine-nucleoside phosphorylase (Xanthosine) (EC 2.4.2.-, 2.4.2.1), no gene assigned.
- Guanosine + Phosphate ⇌ Alpha-D-Ribose 1-phosphate + Guanine in the cytosol. Purine-nucleoside phosphorylase (Guanosine) (EC 2.4.2.1, 2.4.2.15), no gene assigned.
- Guanine + 5-Phospho-alpha-D-ribose 1-diphosphate → GMP C10H12N5O8P + Diphosphate in the cytosol. Guanine phosphoribosyltransferase (EC 2.4.2.22, 2.4.2.7, 2.4.2.8), no gene assigned.
- ATP C10H12N5O13P3 + GMP C10H12N5O8P ⇌ ADP C10H12N5O10P2 + GDP C10H12N5O11P2 in the cytosol. Guanylate kinase (GMP:ATP) (EC 2.7.4.8), no gene assigned.
- Phosphate + Uridine ⇌ Alpha-D-Ribose 1-phosphate + Uracil in the cytosol. Pyrimidine-nucleoside phosphorylase (uracil) (EC 2.4.2.2, 2.4.2.3), no gene assigned.
- 5-Phospho-alpha-D-ribose 1-diphosphate + Uracil → UMP C9H11N2O9P + Diphosphate in the cytosol. Uracil phosphoribosyltransferase (EC 2.4.2.9), no gene assigned.
- H2O + UMP C9H11N2O9P → Uridine + Phosphate in the cytosol. 5'-nucleotidase (UMP) (EC 3.1.3.5), no gene assigned.
- GTP C10H12N5O14P3 + Uridine → H+ + UMP C9H11N2O9P + GDP C10H12N5O11P2 in the cytosol. Uridine kinase (GTP:Uridine) (EC 2.7.1.48), no gene assigned.
- ATP C10H12N5O13P3 + UMP C9H11N2O9P ⇌ ADP C10H12N5O10P2 + UDP C9H11N2O12P2 in the cytosol. UMP kinase (EC 2.7.4.14, 2.7.4.22, 2.7.4.4), no gene assigned.
- ATP C10H12N5O13P3 + UDP C9H11N2O12P2 ⇌ ADP C10H12N5O10P2 + UTP C9H11N2O15P3 in the cytosol. Nucleoside-diphosphate kinase (ATP:UDP) (EC 2.7.4.6), no gene assigned.
- H2O + UTP C9H11N2O15P3 → H+ + UMP C9H11N2O9P + Diphosphate in the cytosol. Nucleoside triphosphate pyrophosphorylase (utp) (EC 3.6.1.8, 3.6.1.9), no gene assigned.
- Reduced thioredoxin + UTP C9H11N2O15P3 → H2O + Oxidized thioredoxin + DUTP C9H11N2O14P3 in the cytosol. Ribonucleoside triphosphate reductase  UTP (EC 1.17.4.2), no gene assigned.
- ATP C10H12N5O13P3 + DUDP C9H11N2O11P2 ⇌ ADP C10H12N5O10P2 + DUTP C9H11N2O14P3 in the cytosol. Nucleoside-diphosphate kinase (ATP:dUDP) (EC 2.7.4.6), no gene assigned.
- Reduced thioredoxin + UDP C9H11N2O12P2 → H2O + Oxidized thioredoxin + DUDP C9H11N2O11P2 in the cytosol. Ribonucleoside-diphosphate reductase (UDP) (EC 1.17.4.1), no gene assigned.
- ATP C10H12N5O13P3 + DUMP C9H11N2O8P ⇌ ADP C10H12N5O10P2 + DUDP C9H11N2O11P2 in the cytosol. Uridylate kinase (dUMP) (EC 2.7.4.13, 2.7.4.4, 2.7.4.9), no gene assigned.
- 5-Phospho-alpha-D-ribose 1-diphosphate + Xanthine → Diphosphate + Xanthosine 5'-phosphate in the cytosol. Xanthine phosphoribosyltransferase (EC 2.4.2.22, 2.4.2.8), no gene assigned.
- H2O + Xanthosine 5'-phosphate → Xanthosine + Phosphate in the cytosol. 5'-nucleotidase (XMP) (EC 3.1.3.5), no gene assigned.
- P1,P4-Bis(5'-adenosyl) tetraphosphate + H2O → 2 ADP C10H12N5O10P2 + 2 H+ in the cytosol. Ap4A hydrolase (EC 3.6.1.41), no gene assigned.
- P1,P5-Bis(5'-adenosyl) pentaphosphate + H2O → ATP C10H12N5O13P3 + ADP C10H12N5O10P2 + 2 H+ in the cytosol. Ap5A hydrolase (EC 3.6.1.61), no gene assigned.
- Cytidine + H2O + H+ → Uridine + Ammonium in the cytosol. Cytidine deaminase (EC 3.5.4.5), no gene assigned.
- Cytidine + GTP C10H12N5O14P3 → H+ + CMP C9H12N3O8P + GDP C10H12N5O11P2 in the cytosol. Cytidine kinase (GTP) (EC 2.7.1.213, 2.7.1.48), no gene assigned.
- CMP C9H12N3O8P + H2O → Cytosine + Alpha-D-Ribose 5-phosphate in the cytosol. CMP nucleosidase (EC 3.2.2.10), no gene assigned.
- ATP C10H12N5O13P3 + CMP C9H12N3O8P ⇌ ADP C10H12N5O10P2 + CDP C9H12N3O11P2 in the cytosol. Cytidylate kinase (CMP) (EC 2.7.4.14, 2.7.4.25), no gene assigned.
- ATP C10H12N5O13P3 + CDP C9H12N3O11P2 ⇌ ADP C10H12N5O10P2 + CTP C9H12N3O14P3 in the cytosol. Nucleoside-diphosphate kinase (ATP:CDP) (EC 2.7.4.6), no gene assigned.
- CTP C9H12N3O14P3 + H2O → H+ + Diphosphate + CMP C9H12N3O8P in the cytosol. Nucleoside triphosphate pyrophosphorylase (ctp) (EC 3.6.1.65, 3.6.1.8, 3.6.1.9), no gene assigned.
- CTP C9H12N3O14P3 + Reduced thioredoxin → H2O + DCTP C9H12N3O13P3 + Oxidized thioredoxin in the cytosol. Ribonucleoside triphosphate reductase  CTP (EC 1.17.4.2), no gene assigned.
- ATP C10H12N5O13P3 + DCDP C9H12N3O10P2 ⇌ ADP C10H12N5O10P2 + DCTP C9H12N3O13P3 in the cytosol. Nucleoside-diphosphate kinase (ATP:dCDP) (EC 2.7.4.6), no gene assigned.
- DCTP C9H12N3O13P3 + H2O → H+ + Diphosphate + DCMP C9H12N3O7P in the cytosol. Nucleoside triphosphate pyrophosphorylase (dctp) (EC 3.6.1.12, 3.6.1.65, 3.6.1.9), no gene assigned.
- ATP C10H12N5O13P3 + DCMP C9H12N3O7P ⇌ ADP C10H12N5O10P2 + DCDP C9H12N3O10P2 in the cytosol. Cytidylate kinase (dCMP) (EC 2.7.4.13, 2.7.4.14, 2.7.4.25), no gene assigned.
- DCMP C9H12N3O7P + H2O → Deoxycytidine + Phosphate in the cytosol. 5'-nucleotidase (dCMP) (EC 3.1.3.5, 3.1.3.89), no gene assigned.
- dad-2 + H2O + H+ → Deoxyinosine + Ammonium in the cytosol. Deoxyadenosine deaminase (EC 3.5.4.4), no gene assigned.
- ATP C10H12N5O13P3 + GDP C10H12N5O11P2 ⇌ ADP C10H12N5O10P2 + GTP C10H12N5O14P3 in the cytosol. Nucleoside-diphosphate kinase (ATP:GDP) (EC 2.7.4.6), no gene assigned.
- DUMP C9H11N2O8P + H2O → Phosphate + Deoxyuridine in the cytosol. 5'-nucleotidase (dUMP) (EC 3.1.3.5, 3.1.3.89), no gene assigned.
- AMP C10H12N5O7P + H2O → Adenosine + Phosphate in the cytosol. 5'-nucleotidase (AMP) (EC 3.1.3.5), no gene assigned.
- Adenosine + H2O + H+ → Inosine + Ammonium in the cytosol. Adenosine deaminase (EC 3.5.4.4), no gene assigned.
- Adenosine + ATP C10H12N5O13P3 → ADP C10H12N5O10P2 + H+ + AMP C10H12N5O7P in the cytosol. Adenosine kinase (EC 2.7.1.20, 2.7.1.74), no gene assigned.
- DTTP C10H13N2O14P3 + H2O → H+ + DTMP C10H13N2O8P + Diphosphate in the cytosol. Nucleoside triphosphate pyrophosphorylase (dttp) (EC 3.6.1.19, 3.6.1.9), no gene assigned.
- ATP C10H12N5O13P3 + DTMP C10H13N2O8P ⇌ ADP C10H12N5O10P2 + DTDP C10H13N2O11P2 in the cytosol. DTMP kinase (EC 2.7.4.12, 2.7.4.13, 2.7.4.9), no gene assigned.
- GTP C10H12N5O14P3 + H2O → Guanosine + Inorganic triphosphate in the cytosol. Nucleoside triphosphate tripolyhydrolase, no gene assigned.
- ATP C10H12N5O13P3 + Guanosine → ADP C10H12N5O10P2 + H+ + GMP C10H12N5O8P in the cytosol. Guanosine kinase (EC 2.7.1.73), no gene assigned.
- ADP C10H12N5O10P2 + Reduced thioredoxin → H2O + Oxidized thioredoxin + DADP C10H12N5O9P2 in the cytosol. Ribonucleoside-diphosphate reductase (ADP) (EC 1.17.4.1), no gene assigned.
- ATP C10H12N5O13P3 + DADP C10H12N5O9P2 ⇌ ADP C10H12N5O10P2 + DATP C10H12N5O12P3 in the cytosol. Nucleoside-diphosphate kinase (ATP:dADP) (EC 2.7.4.6), no gene assigned.
- GDP C10H12N5O11P2 + Reduced thioredoxin → H2O + DGDP C10H12N5O10P2 + Oxidized thioredoxin in the cytosol. Ribonucleoside-diphosphate reductase (GDP) (EC 1.17.4.1), no gene assigned.
- ATP C10H12N5O13P3 + Reduced thioredoxin → H2O + DATP C10H12N5O12P3 + Oxidized thioredoxin in the cytosol. Ribonucleoside triphosphate reductase  ATP (EC 1.17.4.2), no gene assigned.
- GTP C10H12N5O14P3 + Reduced thioredoxin → H2O + Oxidized thioredoxin + DGTP C10H12N5O13P3 in the cytosol. Ribonucleoside triphosphate reductase  GTP (EC 1.17.4.2), no gene assigned.
- DGTP C10H12N5O13P3 + H2O → DGMP C10H12N5O7P + H+ + Diphosphate in the cytosol. Nucleoside triphosphate pyrophosphorylase (dgtp) (EC 3.6.1.-, 3.6.1.19, 3.6.1.9), no gene assigned.
- DGMP C10H12N5O7P + H2O → Deoxyguanosine + Phosphate in the cytosol. 5'-nucleotidase (dGMP) (EC 3.1.3.5, 3.1.3.89), no gene assigned.
- DGTP C10H12N5O13P3 + H2O → Deoxyguanosine + Inorganic triphosphate in the cytosol. Nucleoside triphosphate tripolyhydrolase (EC 3.1.5.1), no gene assigned.
- ATP C10H12N5O13P3 + Thymidine C10H14N2O5 → ADP C10H12N5O10P2 + H+ + DTMP C10H13N2O8P in the cytosol. Thymidine kinase (ATP:thymidine) (EC 2.7.1.145, 2.7.1.21), no gene assigned.